Methane metabolism in Gardnerella greenwoodii 101
Subsystem of 904144.3 (emmamglass/bacterialvaginosis_interactions), a genome-scale metabolic model of Gardnerella greenwoodii 101. It holds 3 reactions and 3 genes.
The model file names no subsystems; reactions are grouped by the subsystem or pathway that their identifiers have in BiGG, VMH, KEGG or MetaCyc, so a group may be only a fragment of its pathway.
Identifiers like gva:HMPREF0424_0114 are KEGG genes, often of other species, which seem to stand in for this genome's matching genes.

reaction | equation | compartment | EC | gene rule | PMID
rxn31335_c: Fructose-Bisphosphate Aldolase, Putative | Glyceraldehyde3-phosphate + Glycerone-phosphate <-> D-fructose-1,6-bisphosphate | cytosol | 4.1.2.13 | gva:HMPREF0424_0114 | -
rxn15964_c: 5,10-methylenetetrahydromethanopterin:glycine hydroxymethyltransferase | H4MPT + L-Serine <-> 5,10-Methylenetetrahydromethanopterin + H2O + Glycine | cytosol | 2.1.2.-, 2.1.2.1 | emt:CPZ25_004365 | -
rxn33380_c: carbon-monoxide,water:ferredoxin oxidoreductase | CO2 + 3 H+ + Reducedferredoxin <-> CO + H2O + Oxidizedferredoxin | cytosol | 1.2.7.4 | cthm:CFE_0172 | -

Genes: gva:HMPREF0424_0114, emt:CPZ25_004365, cthm:CFE_0172